One subsystem of TRUNC_050 (petemeng/metagenomics-best-practices), a genome-scale metabolic model of an organism or community that the file does not name: 4 reactions and 3 genes.

1. ATP phosphohydrolase (protein-secreting), EC 7.1.2.2
   H2O + ATP => H+ + ADP + Phosphate  (cytosol)
   Genes: TRUNC_050__k141_33473_16 or TRUNC_050__k141_21507_134

2. UDP-N-acetyl-D-glucosamine 2-epimerase, EC 5.1.3.14
   H2O + UDP-N-acetylglucosamine => UDP + N-Acetyl-D-mannosamine  (cytosol)

3. UDP-N-acetyl-D-glucosamine 2-epimerase, EC 5.1.3.14
   UDP-N-acetylglucosamine <=> UDP-N-acetyl-D-mannosamine  (cytosol)
   Genes: TRUNC_050__k141_21924_35

4. N-acetyl-D-mannosamine N-acetylmannosaminohydrolase, EC 5.1.3.14
   H2O + UDP-N-acetyl-D-mannosamine => UDP + N-Acetyl-D-mannosamine  (cytosol)
   Genes: TRUNC_050__k141_21924_35

Genes: TRUNC_050__k141_33473_16, TRUNC_050__k141_21507_134, TRUNC_050__k141_21924_35

Subsystem: poly(ribitol phosphate) wall teichoic acid biosynthesis I (B. subtilis)